2126740.109 (emmamglass/ProbioticsAndWomensHealth): Cysteine and methionine metabolism
Organism: Clostridium fessum
29 reactions and 38 genes.
The model file names no subsystems; reactions are grouped by the subsystem or pathway that their identifiers have in BiGG, VMH, KEGG or MetaCyc, so a group may be only a fragment of its pathway.
Gene identifiers with a prefix, such as cthd:CDO33_03465, appear to be sequence matches in KEGG and can belong to other species.

1. L-Cystine L-Cysteine-Lyase (Deaminating), EC 4.4.1.1, 4.4.1.8
   L-Cystine + H2O <-> Thiocysteine + NH3 + Pyruvate  (cytosol)
   Genes: cthd:CDO33_03465 or rim:ROI_24840

2. Homoserine O-Succinyltransferase, EC 2.3.1.46
   Succinyl-CoA + L-Homoserine -> O-Succinyl-L-homoserine + CoA  (cytosol)
   Genes: cso:CLS_03460 or msz:MSSIH_2346

3. METBALT-RXN, EC 2.5.1.48, 4.3.1.-
   H2O + O-Succinyl-L-homoserine -> Succinate + NH3 + H+ + 2-Oxobutyrate  (cytosol)
   Genes: rto:RTO_31710

4. O-Succinylhomoserine (Thiol)-Lyase, EC 2.5.1.48, 4.2.99.9
   L-Cysteine + O-Succinyl-L-homoserine -> Succinate + H+ + (2R)-2-azaniumyl-4-{[(2R)-2-azaniumyl-2-carboxylatoethyl]sulfanyl}butanoate  (cytosol)
   Genes: rto:RTO_31710

5. Beta-cystathionase, EC 4.4.1.8
   (2R)-2-azaniumyl-4-{[(2R)-2-azaniumyl-2-carboxylatoethyl]sulfanyl}butanoate + H2O -> Homocysteine + NH3 + Pyruvate  (cytosol)
   Genes: cthd:CDO33_03465 or rim:ROI_24840

6. 5-Methyltetrahydrofolate:L-homocysteine S-methyltransferase, EC 2.1.1.13
   Homocysteine + 5-Methyltetrahydrofolate <-> L-Methionine + Tetrahydrofolate  (cytosol)
   Genes: eel:EUBELI_01383 or cso:CLS_19140 or daa:AKL17_2636

7. Methionine Adenosyltransferase, EC 2.5.1.6
   L-Methionine + H2O + ATP -> Phosphate + PPi + S-Adenosyl-L-methionine + H+  (cytosol)
   Genes: bprs:CK3_12070

8. DNA (cytosine-5-)-methyltransferase, EC 2.1.1.37
   S-Adenosyl-L-methionine + DNA cytosine <-> S-Adenosyl-homocysteine + DNA 5-methylcytosine + H+  (cytosol)
   Genes: ral:Rumal_2514 or esr:ES1_15320 or echg:FY206_05140 or rto:RTO_14860 or ere:EUBREC_0628 or anr:Ana3638_05625 or ddl:Desdi_1733 or blau:DQQ01_14690 or dsw:QR90_05065

9. S-Adenosyl-L-homocysteine homocysteinylribohydrolase, EC 3.2.2.9
   H2O + S-Adenosyl-homocysteine <-> S-Ribosylhomocysteine + Adenine  (cytosol)
   Genes: bprm:CL3_03870

10. 5'-methylthioadenosine nucleosidase, EC 3.2.2.16, 3.2.2.9
   H2O + 5-Methylthioadenosine <-> 5-Methylthio-D-ribose + Adenine  (cytosol)
   Genes: bprm:CL3_03870

11. S-(5-deoxy-D-ribos-5-yl)-L-homocysteine homocysteine-lyase[(4S)-4,5-dihydroxypentan-2,3-dione-forming], EC 4.4.1.21
   S-Ribosylhomocysteine -> N-(3-Oxododecanoyl)homoserine lactone + Homocysteine  (cytosol)
   Genes: cso:CLS_12680

12. Adenosylmethionine Decarboxylase, EC 4.1.1.50
   S-Adenosyl-L-methionine + H+ -> S-Adenosylmethioninamine + CO2  (cytosol)
   Genes: blau:DQQ01_10845

13. Putrescine Aminopropyltransferase, EC 2.5.1.16
   Putrescine + S-Adenosylmethioninamine <-> 5-Methylthioadenosine + Spermidine + H+  (cytosol)
   Genes: cso:CLS_12070

14. S-Adenosylmethioninamine:Spermidine 3-Aminopropyltransferase, EC 2.5.1.16, 2.5.1.22
   Spermine + H+ + 5-Methylthioadenosine <-> Spermidine + S-Adenosylmethioninamine  (cytosol)
   Genes: cso:CLS_12070

15. L-Methionine methanethiol-lyase (deaminating), EC 4.4.1.11
   H2O + L-Methionine -> MTTL + NH3 + 2-Oxobutyrate  (cytosol)
   Genes: blz:BLGT_09155 or cbi:CLJ_B0032

16. 2-keto-4-methylthiobutyrate transamination, EC 2.6.1.5, 2.6.1.57
   4-methylthio 2-oxobutyrate + L-Glutamate <-> 2-Oxoglutarate + L-Methionine  (cytosol)
   Genes: mdv:C5Q96_00430

17. L-Cysteate:2-oxoglutarate aminotransferase, EC 2.6.1.1
   L-Cysteate + 2-Oxoglutarate <-> 3-Sulfopyruvate + L-Glutamate  (cytosol)
   Genes: cso:CLS_03340 or phar:NCTC13077_00461

18. 3-Sulfino-L-Alanine:2-Oxoglutarate Aminotransferase, EC 2.6.1.1
   3-Sulfinoalanine + 2-Oxoglutarate <-> 3-Sulfinopyruvate + L-Glutamate  (cytosol)
   Genes: cso:CLS_03340 or phar:NCTC13077_00461

19. CGT, EC 2.6.1.1, 2.6.1.3
   Mercaptopyruvate + L-Glutamate <-> 2-Oxoglutarate + L-Cysteine  (cytosol)
   Genes: cso:CLS_03340 or phar:NCTC13077_00461

20. L-Cysteine Hydrogen-Sulfide-Lyase (Deaminating; Pyruvate-Forming), EC 4.1.99.1, 4.4.1.1, 4.4.1.28
   L-Cysteine + H2O -> H2S + NH3 + Pyruvate + H+  (cytosol)
   Genes: cthd:CDO33_03465 or rim:ROI_24840

21. Cysteine Synthase, EC 2.5.1.47, 2.5.1.65
   H2S + O-Acetyl-L-serine -> Acetate + L-Cysteine  (cytosol)
   Genes: rob:CK5_24170

22. O-Acetyl-L-Homoserine Succinate-Lyase (Adding Cysteine), EC 2.5.1.48
   L-Cysteine + O-Acetyl-L-homoserine -> Acetate + H+ + Cystathionine  (cytosol)
   Genes: rto:RTO_31710

23. O-Acetyl-L-Homoserine:Hydrogen Sulfide S-(3-Amino-3-Carboxypropyl)Transferase, EC 2.5.1.49, 4.2.99.10
   H2S + O-Acetyl-L-homoserine -> Acetate + Homocysteine  (cytosol)
   Genes: fpr:FP2_24380 or cso:CLS_27330

24. (R)-2-hydroxyacid:NAD+ oxidoreductase, EC 1.1.1.272, 1.1.1.337
   (2R)-3-Sulfolactate + NAD <-> NADH + H+ + 3-Sulfopyruvate  (cytosol)
   Genes: amol:AMOL_1787

25. Acetyl-CoA:L-homoserine O-acetyltransferase, EC 2.3.1.31
   Acetyl-CoA + L-Homoserine -> O-Acetyl-L-homoserine + CoA  (cytosol)
   Genes: cso:CLS_03460 or msz:MSSIH_2346

26. 3-Mercaptolactate:NAD+ oxidoreductase, EC 1.1.1.27
   3-Mercaptolactate + NAD <-> NADH + H+ + Mercaptopyruvate  (cytosol)
   Genes: bprs:CK3_22510 or eel:EUBELI_20026

27. Serine Acetyltransferase, EC 2.3.1.30
   Acetyl-CoA + L-Serine <-> O-Acetyl-L-serine + CoA  (cytosol)
   Genes: cso:CLS_10780

28. 5-Methylthio-5-deoxy-D-ribose-1-phosphate ketol-isomerase, EC 5.3.1.23
   methylthioribose-1-phosphate <-> methylthioribulose-1-phosphate  (cytosol)
   Genes: anr:Ana3638_17810

29. L-Serine hydro-lyase (deaminating), EC 4.3.1.17
   L-Serine <-> Dehydroalanine + H2O  (cytosol)
   Genes: eel:EUBELI_20338 or cpor:BED41_01675 or eel:EUBELI_20337

Genes: ral:Rumal_2514, esr:ES1_15320, echg:FY206_05140, rto:RTO_14860, ere:EUBREC_0628, anr:Ana3638_05625, ddl:Desdi_1733, blau:DQQ01_14690, dsw:QR90_05065, bprs:CK3_12070, cthd:CDO33_03465, rim:ROI_24840, blz:BLGT_09155, cbi:CLJ_B0032, blau:DQQ01_10845, cso:CLS_03340, phar:NCTC13077_00461, cso:CLS_03460, msz:MSSIH_2346, cso:CLS_12070, amol:AMOL_1787, bprs:CK3_22510, eel:EUBELI_20026, cso:CLS_10780, rob:CK5_24170, rto:RTO_31710, eel:EUBELI_01383, cso:CLS_19140, daa:AKL17_2636, mdv:C5Q96_00430, anr:Ana3638_17810, bprm:CL3_03870, cso:CLS_12680, eel:EUBELI_20338, cpor:BED41_01675, eel:EUBELI_20337, fpr:FP2_24380, cso:CLS_27330